Pathway: beta-Alanine metabolism - Mycobacterium avium subsp. paratuberculosis MAP4
KEGG pathway mao00410
Organism: Mycobacterium avium subsp. paratuberculosis MAP4 (Prokaryotes > Bacteria > Actinomycetota > Mycobacterium)
The steps and any description are KEGG's general ones. This genome's genes are matched to them by orthology.
Only part of this genome's gene assignments is listed here.
Class: Metabolism > Metabolism of other amino acids

Reactions:
  Propanoyl-CoA <=> Propenoyl-CoA. Propanoyl-CoA + Oxygen <=> Propenoyl-CoA + Hydrogen peroxide (R12356, EC 1.3.3.6). Catalysed by acyl-CoA oxidase: MAP4_1722.
  Propenoyl-CoA <=> 3-Hydroxypropionyl-CoA. 3-Hydroxypropionyl-CoA <=> Propenoyl-CoA + H2O (R03045, EC 4.2.1.17). Catalysed by enoyl-CoA hydratase: MAP4_0711, MAP4_1517, MAP4_2656, MAP4_2840; 3-hydroxyacyl-CoA dehydrogenase / enoyl-CoA hydratase / 3-hydroxybutyryl-CoA epimerase: MAP4_2117, MAP4_3069.
  3-Oxopropanoate => Acetyl-CoA. 3-Oxopropanoate + CoA + NAD+ <=> Acetyl-CoA + CO2 + NADH + H+ (R00705, EC 1.2.1.18, 1.2.1.27). Catalysed by malonate-semialdehyde dehydrogenase (acetylating) / methylmalonate-semialdehyde dehydrogenase: MAP4_4340.
  3-Oxopropanoate => Acetyl-CoA. 3-Oxopropanoate + CoA + NADP+ <=> Acetyl-CoA + CO2 + NADPH + H+ (R00706, EC 1.2.1.18). Catalysed by malonate-semialdehyde dehydrogenase (acetylating) / methylmalonate-semialdehyde dehydrogenase: MAP4_4340.
  beta-Alanine <=> 3-Oxopropanoate. beta-Alanine + 2-Oxoglutarate <=> 3-Oxopropanoate + L-Glutamate (R00908, EC 2.6.1.19). Catalysed by 4-aminobutyrate aminotransferase / (S)-3-amino-2-methylpropionate transaminase / 5-aminovalerate transaminase: MAP4_2815.
  beta-Alanine => Pantothenate. ATP + (R)-Pantoate + beta-Alanine <=> AMP + Diphosphate + Pantothenate (R02473, EC 6.3.2.1). Catalysed by pantoate--beta-alanine ligase: MAP4_3411.
  L-Aspartate => beta-Alanine. L-Aspartate <=> beta-Alanine + CO2 (R00489, EC 4.1.1.11, 4.1.1.15). Catalysed by aspartate 1-decarboxylase: MAP4_3410; glutamate decarboxylase: MAP4_4382.
  3-Aminopropanal => beta-Alanine. 3-Aminopropanal + NAD+ + H2O <=> beta-Alanine + NADH + H+ (R00904, EC 1.2.1.3). Catalysed by aldehyde dehydrogenase (NAD+): MAP4_0110, MAP4_0208, MAP4_0263, MAP4_1236, MAP4_1485, MAP4_3105, MAP4_3263.
  4-Aminobutyraldehyde => 4-Aminobutanoate. 4-Aminobutyraldehyde + NAD+ + H2O <=> 4-Aminobutanoate + NADH + H+ (R02549, EC 1.2.1.3). Catalysed by aldehyde dehydrogenase (NAD+): MAP4_0110, MAP4_0208, MAP4_0263, MAP4_1236, MAP4_1485, MAP4_3105, MAP4_3263.
